One subsystem of Lactobacillus equigenerosi strain NRIC 0697 (Tjmoutinho/Lactobacillus), a genome-scale metabolic model of Limosilactobacillus equigenerosi: 36 reactions and 30 genes.
The model file names no subsystems; reactions are grouped by the subsystem or pathway that their identifiers have in BiGG, VMH, KEGG or MetaCyc, so a group may be only a fragment of its pathway.

1. ATP:CMP phosphotransferase, EC 2.7.4.14, 2.7.4.25
   ATP + CMP + H+ ⇌ ADP + CDP  (cytosol)
   Genes: 417373_._4_._peg_._774

2. 2'-Deoxycytidine diphosphate:oxidized-thioredoxin 2'-oxidoreductase, EC 1.17.4.1
   CDP + trdrd → H2O + dCDP + trdox  (cytosol)
   Genes: 417373_._4_._peg_._133 and 417373_._4_._peg_._246 and 417373_._4_._peg_._247

3. ATP:dCMP phosphotransferase, EC 2.7.4.14, 2.7.4.25
   ATP + H+ + dCMP ⇌ ADP + dCDP  (cytosol)
   Genes: 417373_._4_._peg_._774

4. NADPH:oxidized-thioredoxin oxidoreductase, EC 1.6.4.5, 1.8.1.9
   NADPH + H+ + trdox ⇌ NADP + trdrd  (cytosol)
   Genes: 417373_._4_._peg_._159 or 417373_._4_._peg_._287

5. 2'-Deoxyuridine 5'-diphosphate:oxidized-thioredoxin 2'-oxidoreductase, EC 1.17.4.1
   UDP + trdrd → H2O + dUDP + trdox  (cytosol)
   Genes: 417373_._4_._peg_._133 and 417373_._4_._peg_._246 and 417373_._4_._peg_._247

6. ATP:dUMP phosphotransferase, EC 2.7.4.4, 2.7.4.9
   ATP + H+ + dUMP ⇌ ADP + dUDP  (cytosol)
   Genes: 417373_._4_._peg_._520

7. Orotidine-5'-phosphate:diphosphate phospho-alpha-D-ribosyl-transferase, EC 2.4.2.10
   PRPP + Orotate → PPi + H+ + Orotidylic acid  (cytosol)
   Genes: 417373_._4_._peg_._562

8. orotidine-5'-phosphate carboxy-lyase (UMP-forming), EC 4.1.1.23
   H+ + Orotidylic acid → CO2 + UMP  (cytosol)
   Genes: 417373_._4_._peg_._563

9. GTP:uridine 5'-phosphotransferase, EC 2.7.1.48
   GTP + Uridine ⇌ GDP + H+ + UMP  (cytosol)
   Genes: 417373_._4_._peg_._828

10. ATP:UMP phosphotransferase, EC 2.7.4.14, 2.7.4.22, 2.7.4.4
   ATP + H+ + UMP ⇌ ADP + UDP  (cytosol)
   Genes: 417373_._4_._peg_._380 or 417373_._4_._peg_._520

11. ATP:uridine 5'-phosphotransferase, EC 2.7.1.48
   ATP + Uridine ⇌ ADP + H+ + UMP  (cytosol)
   Genes: 417373_._4_._peg_._828

12. ITP:uridine 5'-phosphotransferase, EC 2.7.1.48
   ITP + Uridine ⇌ H+ + IDP + UMP  (cytosol)
   Genes: 417373_._4_._peg_._828

13. ITP:cytidine 5'-phosphotransferase, EC 2.7.1.48
   ITP + Cytidine ⇌ CMP + H+ + IDP  (cytosol)
   Genes: 417373_._4_._peg_._774

14. (S)-Dihydroorotate amidohydrolase, EC 3.5.2.3
   H2O + S-Dihydroorotate ⇌ H+ + N-Carbamoyl-L-aspartate  (cytosol)
   Genes: 417373_._4_._peg_._567

15. GTP:cytidine 5'-phosphotransferase, EC 2.7.1.-, 2.7.1.48
   GTP + Cytidine ⇌ GDP + CMP + H+  (cytosol)
   Genes: 417373_._4_._peg_._828

16. UTP:L-glutamine amido-ligase (ADP-forming), EC 6.3.4.2
   H2O + ATP + L-Glutamine + UTP → ADP + Phosphate + L-Glutamate + CTP + 2 H+  (cytosol)
   Genes: 417373_._4_._peg_._1051 or 417373_._4_._peg_._362

17. UTP:ammonia ligase(ADP-forming), EC 6.3.4.2
   ATP + NH3 + UTP ⇌ ADP + Phosphate + CTP + 2 H+  (cytosol)
   Genes: 417373_._4_._peg_._1051 or 417373_._4_._peg_._362

18. 5-Methylcytosine aminohydrolase, EC 3.5.4.1
   H2O + H+ + 5-Methylcytosine → NH3 + Thymine  (cytosol)
   Genes: 417373_._4_._peg_._677 or 417373_._4_._peg_._678

19. hydrogen-carbonate:L-glutamine amido-ligase (ADP-forming, carbamate-phosphorylating), EC 6.3.5.5
   H2O + 2 ATP + L-Glutamine + H2CO3 → 2 ADP + Phosphate + L-Glutamate + 2 H+ + Carbamoylphosphate  (cytosol)
   Genes: (417373_._4_._peg_._566 or 417373_._4_._peg_._581) and 417373_._4_._peg_._565

20. Carbamoyl-phosphate:L-aspartate carbamoyltransferase, EC 2.1.3.2
   L-Aspartate + Carbamoylphosphate → Phosphate + H+ + N-Carbamoyl-L-aspartate  (cytosol)
   Genes: 417373_._4_._peg_._568

21. ATP:cytidine 5'-phosphotransferase, EC 2.7.1.-, 2.7.1.213, 2.7.1.48
   ATP + Cytidine ⇌ ADP + CMP + H+  (cytosol)
   Genes: 417373_._4_._peg_._828

22. UTP:cytidine 5'-phosphotransferase, EC 2.7.1.48
   UTP + Cytidine ⇌ UDP + CMP + H+  (cytosol)
   Genes: 417373_._4_._peg_._828

23. ATP:thymidine 5'-phosphotransferase, EC 2.7.1.21
   ATP + Thymidine ⇌ ADP + H+ + dTMP  (cytosol)
   Genes: 417373_._4_._peg_._1329

24. ATP:dTMP phosphotransferase, EC 2.7.4.12, 2.7.4.13, 2.7.4.9
   ATP + H+ + dTMP ⇌ ADP + dTDP  (cytosol)
   Genes: 417373_._4_._peg_._253

25. Deoxycytidine aminohydrolase, EC 3.5.4.14, 3.5.4.5
   H2O + H+ + Deoxycytidine → NH3 + Deoxyuridine  (cytosol)
   Genes: 417373_._4_._peg_._528

26. ATP:deoxyuridine 5'-phosphotransferase, EC 2.7.1.21
   ATP + Deoxyuridine ⇌ ADP + H+ + dUMP  (cytosol)
   Genes: 417373_._4_._peg_._1329

27. 5,10-Methylenetetrahydrofolate:dUMP C-methyltransferase, EC 2.1.1.45
   5-10-Methylenetetrahydrofolate + dUMP → dTMP + Dihydrofolate  (cytosol)

28. dCTP aminohydrolase (dUMP-forming), EC 3.5.4.30
   PPi + NH3 + H+ + dUMP → 2 H2O + dCTP  (cytosol)

29. deoxyuridine:orthophosphate 2-deoxy-D-ribosyltransferase, EC 2.4.2.1, 2.4.2.23, 2.4.2.3
   Phosphate + Deoxyuridine ⇌ Uracil + deoxyribose-1-phosphate  (cytosol)
   Genes: 417373_._4_._peg_._761 or 417373_._4_._peg_._659

30. uracil hydro-lyase (adding D-ribose 5-phosphate;pseudouridine-5'-phosphate-forming), EC 3.2.-.-, 4.2.1.70
   Uracil + ribose-5-phosphate → H2O + Pseudouridine 5'-phosphate  (cytosol)
   Genes: 417373_._4_._peg_._582 and 417373_._4_._peg_._779

31. UMP:diphosphate phospho-alpha-D-ribosyltransferase, EC 2.4.2.9
   Uracil + PRPP → PPi + H+ + UMP  (cytosol)
   Genes: 417373_._4_._peg_._1325 and 417373_._4_._peg_._41

32. Uridine:phosphate alpha-D-ribosyltransferase, EC 2.4.2.2, 2.4.2.3
   Phosphate + Uridine ⇌ Uracil + Ribose 1-phosphate  (cytosol)
   Genes: 417373_._4_._peg_._659

33. Cytidine:orthophosphate alpha-D-ribosyltransferase, EC 2.4.2.2
   Phosphate + Cytidine ⇌ Cytosine + Ribose 1-phosphate  (cytosol)
   Genes: 417373_._4_._peg_._659

34. Cytosine aminohydrolase, EC 3.5.4.1
   H2O + H+ + Cytosine → NH3 + Uracil  (cytosol)
   Genes: 417373_._4_._peg_._677 or 417373_._4_._peg_._678

35. Cytidine aminohydrolase, EC 3.5.4.5
   H2O + H+ + Cytidine → NH3 + Uridine  (cytosol)
   Genes: 417373_._4_._peg_._528

36. dUTP nucleotidohydrolase, EC 3.6.1.19, 3.6.1.23
   H2O + dUTP → PPi + 2 H+ + dUMP  (cytosol)
   Genes: 417373_._4_._peg_._1164

Subsystem: Pyrimidine metabolism